allOutput (diCenzo-GC/S_meliloti_pSymA_swapping): Thiamine metabolism
Organism: an organism or community that the file does not name
7 reactions and 9 genes.
The model file names no subsystems; reactions are grouped by the subsystem or pathway that their identifiers have in BiGG, VMH, KEGG or MetaCyc, so a group may be only a fragment of its pathway.

1. ATP:thiamin pyrophosphotransferase, EC 2.7.6.2
   ATP + Thiamin <-> TPP + AMP  (cytosol)
   Genes: Annotated_BL225C.CDS.10157

2. ATP:4-amino-5-hydroxymethyl-2-methylpyrimidine 5-phosphotransferase, EC 2.7.1.49
   ATP + Toxopyrimidine <-> ADP + 4-Amino-5-phosphomethyl-2-methylpyrimidine  (cytosol)
   Genes: Annotated_BL225C.CDS.12312

3. ATP:4-amino-2-methyl-5-phosphomethylpyrimidine phosphotransferase, EC 2.7.4.7
   ATP + 4-Amino-5-phosphomethyl-2-methylpyrimidine <-> ADP + 4-Amino-2-methyl-5-diphosphomethylpyrimidine  (cytosol)
   Genes: Annotated_BL225C.CDS.12312

4. 2-Methyl-4-amino-5-hydroxymethylpyrimidine-diphosphate:4-methyl-5-, EC 2.5.1.3
   H+ + 4-Methyl-5--2-phosphoethyl-thiazole + 4-Amino-2-methyl-5-diphosphomethylpyrimidine <-> PPi + Thiamine phosphate  (cytosol)
   Genes: Annotated_BL225C.CDS.9744 or Annotated_BL225C.CDS.13410

5. ATP:thiamin-phosphate phosphotransferase, EC 2.7.4.16
   ATP + Thiamine phosphate -> TPP + ADP  (cytosol)
   Genes: unknown gene

6. 1-Deoxy-D-xylulose-5-phosphate pyruvate-lyase (carboxylating), EC 2.2.1.7
   H+ + Pyruvate + Glyceraldehyde3-phosphate -> CO2 + 1-deoxy-D-xylulose5-phosphate  (cytosol)
   Genes: Annotated_BL225C.CDS.7637

7. glycine oxidase, EC 1.4.3.19
   Glycine -> 3 H+ + Iminoglycine  (cytosol)
   Genes: (Annotated_BL225C.CDS.12230 or Annotated_BL225C.CDS.13413) or (Annotated_BL225C.CDS.10779 or Annotated_BL225C.CDS.3961)